Cardiolipin Biosynthesis CL(13:0/14:0/i-17:0/i-20:0) (SMP0666495)

Organism: Rattus norvegicus
Category: Metabolite Pathway / Metabolic
Propagated by homology from SMP0225808

Description
Cardiolipin (CL) is an important component of the inner mitochondrial membrane where it constitutes about 20% of the total lipid composition. It is essential for the optimal function of numerous enzymes that are involved in mitochondrial energy metabolism (Wikipedia). Cardiolipin biosynthesis occurs mainly in the mitochondria, but there also exists an alternative synthesis route for CDP-diacylglycerol that takes place in the endoplasmic reticulum. This second route may supplement this pathway. All membrane-localized enzymes are coloured dark green in the image. First, dihydroxyacetone phosphate (or glycerone phosphate) from glycolysis is used by the cytosolic enzyme glycerol-3-phosphate dehydrogenase [NAD(+)] to synthesize sn-glycerol 3-phosphate. Second, the mitochondrial outer membrane enzyme glycerol-3-phosphate acyltransferase esterifies an acyl-group to the sn-1 position of sn-glycerol 3-phosphate to form 1-acyl-sn-glycerol 3-phosphate (lysophosphatidic acid or LPA). Third, the enzyme 1-acyl-sn-glycerol-3-phosphate acyltransferase converts LPA into phosphatidic acid (PA or 1,2-diacyl-sn-glycerol 3-phosphate) by esterifying an acyl-group to the sn-2 position of the glycerol backbone. PA is then transferred to the inner mitochondrial membrane to continue cardiolipin synthesis. Fourth, magnesium-dependent phosphatidate cytidylyltransferase catalyzes the conversion of PA into CDP-diacylglycerol. Fifth, CDP-diacylglycerol--glycerol-3-phosphate 3-phosphatidyltransferase synthesizes phosphatidylglycerophosphate (PGP). Sixth, phosphatidylglycerophosphatase and protein-tyrosine phosphatase dephosphorylates PGP to form phosphatidylglycerol (PG). Last, cardiolipin synthase catalyzes the synthesis of cardiolipin by transferring a phosphatidyl group from a second CDP-diacylglycerol to PG. It requires a divalent metal cation cofactor.

References
PMID 15057822, PMID 22673903, PMID 15489334, PMID 15632090